Pantothenate and CoA biosynthesis in an organism or community that the file does not name
Subsystem of Pseudomonas_E_iridis_S35_bc30__testmultiplegenomes_RAST_fbamodel_SEED_model (TheMEMOLab/SalmonMicrobialGenomeAtlas_SMGA), a genome-scale metabolic model of an organism or community that the file does not name. It holds 14 reactions and 11 genes.
The model file names no subsystems; reactions are grouped by the subsystem or pathway that their identifiers have in BiGG, VMH, KEGG or MetaCyc, so a group may be only a fragment of its pathway.

reaction | equation | compartment | EC | gene rule | PMID
rxn12510_c0: ATP:pantothenate 4'-phosphotransferase | ATP + PAN => ADP + H+ + 4-phosphopantothenate | cytosol_0 | 2.7.1.33 | Pseudomonas_E_iridis_S35_bc30__testmultiplegenomes.RAST.CDS.388 | -
rxn09177_c0: 4 Phosphopantothenate L cysteine ligase | CTP + L-Cysteine + 4-phosphopantothenate => PPi + CMP + 2 H+ + (R)-4'-Phosphopantothenoyl-L-cysteine | cytosol_0 | 6.3.2.5 | Pseudomonas_E_iridis_S35_bc30__testmultiplegenomes.RAST.CDS.5733 | -
rxn02341_c0: N-[(R)-4'-Phosphopantothenoyl]-L-cysteine carboxy-lyase | H+ + (R)-4'-Phosphopantothenoyl-L-cysteine => CO2 + Phosphopantetheine | cytosol_0 | 4.1.1.36 | Pseudomonas_E_iridis_S35_bc30__testmultiplegenomes.RAST.CDS.5733 | -
rxn02175_c0: ATP:pantetheine-4'-phosphate adenylyltransferase | ATP + Phosphopantetheine => PPi + Dephospho-CoA | cytosol_0 | 2.7.7.3 | Pseudomonas_E_iridis_S35_bc30__testmultiplegenomes.RAST.CDS.127 | -
rxn00100_c0: ATP:dephospho-CoA 3'-phosphotransferase | ATP + Dephospho-CoA => ADP + CoA + H+ | cytosol_0 | 2.7.1.24 | Pseudomonas_E_iridis_S35_bc30__testmultiplegenomes.RAST.CDS.664 | -
rxn12512_c0: 4 Phosphopantothenate L cysteine ligase | ATP + L-Cysteine + 4-phosphopantothenate => PPi + AMP + 2 H+ + (R)-4'-Phosphopantothenoyl-L-cysteine | cytosol_0 | 6.3.2.5, 6.3.2.51 | Pseudomonas_E_iridis_S35_bc30__testmultiplegenomes.RAST.CDS.5733 | -
rxn03047_c0: ATP:pantothenate 4'-phosphotransferase | ATP + N-Pantothenoylcysteine => ADP + H+ + (R)-4'-Phosphopantothenoyl-L-cysteine | cytosol_0 | 2.7.1.33 | Pseudomonas_E_iridis_S35_bc30__testmultiplegenomes.RAST.CDS.388 | -
rxn01790_c0: Pantoate NADP plus 2 oxidoreductase | NADP + Pantoate <=> NADPH + H+ + 2-Dehydropantoate | cytosol_0 | 1.1.1.169 | Pseudomonas_E_iridis_S35_bc30__testmultiplegenomes.RAST.CDS.1095 or Pseudomonas_E_iridis_S35_bc30__testmultiplegenomes.RAST.CDS.1533 | -
rxn00912_c0: 5 10 Methylenetetrahydrofolate 3 methyl 2 oxobutanoate hydroxymethyltransferase | H2O + 3-Methyl-2-oxobutanoate + 5-10-Methylenetetrahydrofolate <=> Tetrahydrofolate + 2-Dehydropantoate | cytosol_0 | 2.1.2.11 | Pseudomonas_E_iridis_S35_bc30__testmultiplegenomes.RAST.CDS.678 | -
rxn02128_c0: ATP:pantothenate 4'-phosphotransferase | ATP + Pantetheine => ADP + H+ + Phosphopantetheine | cytosol_0 | 2.7.1.33, 2.7.1.34 | Pseudomonas_E_iridis_S35_bc30__testmultiplegenomes.RAST.CDS.388 | -
rxn02186_c0: 2,3-Dihydroxy-3-methylbutanoate:NADP+ oxidoreductase (isomerizing) | NADPH + H+ + ALCTT <=> NADP + 2,3-Dihydroxy-isovalerate | cytosol_0 | 1.1.1.86 | Pseudomonas_E_iridis_S35_bc30__testmultiplegenomes.RAST.CDS.703 | -
rxn00898_c0: 2,3-Dihydroxy-3-methylbutanoate hydro-lyase | 2,3-Dihydroxy-isovalerate => H2O + 3-Methyl-2-oxobutanoate | cytosol_0 | 4.2.1.9 | Pseudomonas_E_iridis_S35_bc30__testmultiplegenomes.RAST.CDS.117 | -
rxn06022_c0: [Acyl-carrier-protein] 4'-pantetheine-phosphohydrolase | H2O + ACP => 2 H+ + Phosphopantetheine + apo-ACP | cytosol_0 | 3.1.4.14 | Pseudomonas_E_iridis_S35_bc30__testmultiplegenomes.RAST.CDS.4194 | -
rxn06023_c0: CoA:apo-[acyl-carrier-protein] pantetheinephosphotransferase | CoA + apo-ACP <=> Adenosine 3-5-bisphosphate + ACP | cytosol_0 | 2.7.8.-, 2.7.8.7 | Pseudomonas_E_iridis_S35_bc30__testmultiplegenomes.RAST.CDS.1290 | -